A KEGG organism pathway
Organism: Enterobacter sp. HK169 (Prokaryotes > Bacteria > Enterobacteria > Enterobacter)
Projected from a reference pathway through KEGG orthologs, so not all of it need apply to this organism.
Only part of this genome's gene assignments is listed here.

Reactions
* trans-3-Chloro-2-propene-1-ol => trans-3-Chloroallyl aldehyde. trans-3-Chloro-2-propene-1-ol + NAD+ <=> trans-3-Chloroallyl aldehyde + NADH + H+ (R05233, EC 1.1.1.1). Catalysed by S-(hydroxymethyl)glutathione dehydrogenase / alcohol dehydrogenase: frmA (EnteroDNA1_00554); acetaldehyde dehydrogenase / alcohol dehydrogenase: adhE (EnteroDNA1_00934).
* cis-3-Chloro-2-propene-1-ol => cis-3-Chloroallyl aldehyde. cis-3-Chloro-2-propene-1-ol + NAD+ <=> cis-3-Chloroallyl aldehyde + NADH + H+ (R05234, EC 1.1.1.1). Catalysed by S-(hydroxymethyl)glutathione dehydrogenase / alcohol dehydrogenase: frmA; acetaldehyde dehydrogenase / alcohol dehydrogenase: adhE.

The pathway described above: Chloroalkane and chloroalkene degradation - Enterobacter sp. HK169
KEGG pathway enhk00625
Class: Metabolism > Xenobiotics biodegradation and metabolism
